1950397.0 (lanl/friendlyNets): Thiamine metabolism
Organism: Bacteroidales bacterium UBA1219
6 reactions and 5 genes.
The model file names no subsystems; reactions are grouped by the subsystem or pathway that their identifiers have in BiGG, VMH, KEGG or MetaCyc, so a group may be only a fragment of its pathway.

1. 2-methyl-4-amino-5-hydroxymethylpyrimidine-diphosphate:4-methyl-5-(2-phosphoethyl)-thiazole 2-methyl-4-aminopyridine-5-methenyltransferase, EC 2.5.1.3
   4-Methyl-5--2-phosphoethyl-thiazole + 4-Amino-2-methyl-5-diphosphomethylpyrimidine -> Thiamine phosphate + PPi  (cytosol)
   Genes: MDA3823989.1 or MDA3823991.1

2. ATP:thiamin-phosphate phosphotransferase, EC 2.7.4.16
   ATP + H+ + Thiamine phosphate -> ADP + TPP  (cytosol)
   Genes: MDA3822729.1 or MDA3822621.1

3. thiC (gene name), EC 4.1.99.17
   S-Adenosyl-L-methionine + AIR <-> CO + 5'-Deoxyadenosine + Formate + L-Methionine + H+ + 4-Amino-5-phosphomethyl-2-methylpyrimidine  (cytosol)
   Genes: MDA3823992.1

4. thiamine-phosphate diphosphorylase, EC 2.5.1.3
   2-(2-Carboxy-4-methylthiazol-5-yl)ethyl phosphate + 2 H+ + 4-Amino-2-methyl-5-diphosphomethylpyrimidine -> CO2 + PPi + Thiamine phosphate  (cytosol)
   Genes: MDA3823989.1 or MDA3823991.1

5. ATP:thiamine diphosphotransferase, EC 2.7.6.2
   ATP + Thiamin -> AMP + TPP + H+  (cytosol)

6. 1-Deoxy-D-xylulose-5-phosphate pyruvate-lyase (carboxylating), EC 2.2.1.7
   Pyruvate + H+ + Glyceraldehyde3-phosphate -> CO2 + 1-deoxy-D-xylulose5-phosphate  (cytosol)